Valine, leucine, and isoleucine metabolism in Salmonella enterica subsp enterica serovar Montevideo str 4441 H
Subsystem of AGORA2 Salmonella enterica subsp enterica serovar Montevideo str 4441 H, a genome-scale metabolic model of Salmonella enterica subsp enterica serovar Montevideo str 4441 H, version 2.01. It holds 34 reactions and 37 genes.

1. acyl-CoA dehydrogenase (Isobutiryl-CoA), EC 1.3.8.1
   2 isobutyryl-CoA(4-) + O2 -> 2 2-Methylprop-2-enoyl-CoA + 2 H2O  (cytosol)
   Genes: SEEM41H_RS04720

2. 2-Methylpropanoyl-coa[c]:(acceptor) 2,3-oxidoreductase, EC 1.3.8.1, 1.3.8.7, 1.3.99.12
   FAD + isobutyryl-CoA(4-) <-> 2-Methylprop-2-enoyl-CoA + FADH2  (cytosol)
   Genes: SEEM41H_RS12005

3. (2S)-alpha-Leucine 2,3-aminomutase
   L-leucine <-> (3R)-beta-Leucine  (cytosol)
   Genes: SEEM41H_RS02635

4. dihydroxy-acid dehydratase (2,3-dihydroxy-3-methylbutanoate), EC 4.2.1.9
   (R)-2,3-Dihydroxy-3-methylbutanoate -> 3-methyl-2-oxobutanoate + H2O  (cytosol)
   Genes: 766761.3.1426.peg or 766761.3.1512.peg

5. 3-methyl-2-oxobutanoate synthase, EC 2.3.3.13, 4.1.3.12
   3-Carboxy-3-hydroxy-4-methylpentanoate + CoA + H+ <-> 3-methyl-2-oxobutanoate + Acetyl-CoA + H2O  (cytosol)
   Genes: 766761.3.3812.peg

6. Valine Transaminase, EC 2.6.1.42, 2.6.1.6
   2-Oxoglutarate + L-valine <-> 3-methyl-2-oxobutanoate + L-glutamate  (cytosol)
   Genes: 766761.3.1425_18.peg

7. Valine-pyruvate aminotransferase, reversible, EC 2.6.1.66
   Pyruvate + L-valine <-> 3-methyl-2-oxobutanoate + L-alanine  (cytosol)
   Genes: 766761.3.4489.peg

8. Isoleucine Transaminase, EC 2.6.1.42
   2-Oxoglutarate + L-isoleucine <-> 3-methyl-2-oxopentanoate + L-glutamate  (cytosol)
   Genes: 766761.3.1425_18.peg

9. 2-oxoisovalerate dehydrogenase (acylating; 3-methyl-2-oxopentanoate), EC 1.2.1.25
   3-methyl-2-oxopentanoate + CoA + NAD+ -> 2-methylbutanoyl-CoA(4-) + CO2 + NADH  (cytosol)

10. (S)-2-methylbutanoyl-coa[c]:acceptor 2,3-oxidoreductase, EC 1.3.8.1, 1.3.8.7, 1.3.99.12
   2-methylbutanoyl-CoA(4-) + FAD <-> 2-methylcrotonoyl-CoA(4-) + FADH2  (cytosol)
   Genes: SEEM41H_RS12005

11. (S)-2-methylbutanoyl-CoA:oxygen 2,3-oxidoreductase, EC 1.3.8.1
   2 2-methylbutanoyl-CoA(4-) + O2 -> 2 2-methylcrotonoyl-CoA(4-) + 2 H2O  (cytosol)
   Genes: SEEM41H_RS04720

12. Leucine Transaminase, EC 2.6.1.42, 2.6.1.6, 2.6.1.67
   2-Oxoglutarate + L-leucine <-> 4-methyl-2-oxopentanoate + L-glutamate  (cytosol)
   Genes: 766761.3.1425_18.peg

13. 2-oxoisovalerate dehydrogenase (acylating; 4-methyl-2-oxopentaoate), EC 1.2.1.25
   4-methyl-2-oxopentanoate + CoA + NAD+ <-> CO2 + Isovaleryl-CoA + NADH  (cytosol)

14. 3 hydroxyisobutyrate dehydrogenase, EC 1.1.1.31
   3-hydroxy-2-methylpropanoate + NAD+ -> 2-methyl-3-oxopropanoate + H+ + NADH  (cytosol)
   Genes: SEEM41H_RS02250 or SEEM41H_RS19580

15. (2R,3S)-3-methylmalate:NAD+ oxidoreductase
   D-erythro-3-Methylmalate + NAD+ -> 2-Oxobutanoate + CO2 + NADH  (cytosol)
   Genes: 766761.3.3811.peg

16. (S)-2-Aceto-2-hydroxybutanoate pyruvate-lyase (carboxylating), EC 2.2.1.6
   2-Oxobutanoate + Hydroxy ethyl Thiamin diphosphate <-> (S)-2-Aceto-2-hydroxybutanoate + Thiamine diphosphate  (cytosol)
   Genes: 766761.3.1423_6.peg or 766761.3.1424_7.peg or 766761.3.2365_7.peg or 766761.3.2366_6.peg or 766761.3.3814_6.peg or 766761.3.3815_7.peg

17. (S)-2-Aceto-2-hydroxybutanoate isomerase, EC 1.1.1.86, 5.4.99.3
   (S)-2-Aceto-2-hydroxybutanoate <-> (R)-3-Hydroxy-3-methyl-2-oxopentanoate  (cytosol)
   Genes: (SEEM41H_RS07095 or WP_000024934.1) or (WP_000024934.1 or SEEM41H_RS07095)

18. (R)-2,3-Dihydroxy-3-methylpentanoate:NADP+ oxidoreductase, EC 1.1.1.86
   (R)-2,3-Dihydroxy-3-methylpentanoate + NADP+ <-> (R)-3-Hydroxy-3-methyl-2-oxopentanoate + H+ + NADPH  (cytosol)
   Genes: (SEEM41H_RS07095 or WP_000024934.1) or (WP_000024934.1 or SEEM41H_RS07095)

19. ketol-acid reductoisomerase (2-Acetolactate), EC 1.1.1.86
   (S)-2-Aceto-2-hydroxybutanoate + H+ + NADPH <-> (R)-2,3-Dihydroxy-3-methylpentanoate + NADP+  (cytosol)
   Genes: 766761.3.1431.peg

20. Dihydroxy-acid dehydratase (2,3-dihydroxy-3-methylpentanoate), EC 4.2.1.9
   (R)-2,3-Dihydroxy-3-methylpentanoate -> 3-methyl-2-oxopentanoate + H2O  (cytosol)
   Genes: 766761.3.1426.peg or 766761.3.1512.peg

21. pyruvatethiamin diphosphate acetaldehydetransferase, EC 2.2.1.6
   H+ + Pyruvate + Thiamine diphosphate -> CO2 + Hydroxy ethyl Thiamin diphosphate  (cytosol)
   Genes: SEEM41H_RS02140 or ((SEEM41H_RS11695 or SEEM41H_RS07050 or SEEM41H_RS18835) and (WP_001563086.1 or SEEM41H_RS11690 or SEEM41H_RS18840 or SEEM41H_RS07055)) or SEEM41H_RS19015 or WP_000168439.1 or SEEM41H_RS02140

22. 2-Acetolactate pyruvate-lyase (carboxylating), EC 2.2.1.6
   (S)-2-Acetolactate + Thiamine diphosphate <-> Hydroxy ethyl Thiamin diphosphate + Pyruvate  (cytosol)
   Genes: 766761.3.1423_6.peg or 766761.3.1424_7.peg or 766761.3.2365_7.peg or 766761.3.2366_6.peg or 766761.3.3814_6.peg or 766761.3.3815_7.peg

23. acetolactate synthase, EC 2.2.1.6
   H+ + 2 Pyruvate -> (S)-2-Acetolactate + CO2  (cytosol)
   Genes: WP_000168439.1

24. (S)-2-Acetolactate isomerase, EC 5.4.99.3, 1.1.1.86
   (S)-2-Acetolactate <-> 2-Oxo-3-hydroxyisovalerate  (cytosol)
   Genes: 766761.3.1431.peg

25. ketol-acid reductoisomerase (2,3-dihydroxy-3-methylbutanoate), EC 1.1.1.86
   (R)-2,3-Dihydroxy-3-methylbutanoate + NADP+ <-> 2-Oxo-3-hydroxyisovalerate + H+ + NADPH  (cytosol)
   Genes: 766761.3.1431.peg

26. ketol-acid reductoisomerase (2,3-dihydroxy-3-methylbutanoate), EC 1.1.1.86
   (R)-2,3-Dihydroxy-3-methylbutanoate + NADP+ <-> (S)-2-Acetolactate + H+ + NADPH  (cytosol)
   Genes: 766761.3.1431.peg

27. Lipoamide synthase, EC 1.2.4.1
   S-Acetyldihydrolipoamide + Thiamine diphosphate -> Hydroxy ethyl Thiamin diphosphate + lipoamide  (cytosol)
   Genes: SEEM41H_RS19015

28. 3-isopropylmalate dehydrogenase (EC 1.1.1.85)
   3-Carboxy-2-hydroxy-4-methylpentanoate + NAD+ <-> 3-Carboxy-4-methyl-2-oxopentanoate + H+ + NADH  (cytosol)
   Genes: 766761.3.3811.peg

29. 2-Oxo-4-methyl-3-carboxypentanoate decarboxylation, EC 1.1.1.85
   3-Carboxy-4-methyl-2-oxopentanoate + H+ -> 4-methyl-2-oxopentanoate + CO2  (cytosol)

30. 3-isopropylmalate dehydratase, EC 4.2.1.33
   3-Carboxy-2-hydroxy-4-methylpentanoate <-> 2-Isopropylmaleate + H2O  (cytosol)
   Genes: 766761.3.3809_16.peg or 766761.3.3810_15.peg

31. 2-isopropylmalate hydratase, EC 4.2.1.33
   2-Isopropylmaleate + H2O <-> 3-Carboxy-3-hydroxy-4-methylpentanoate  (cytosol)
   Genes: 766761.3.3809_16.peg or 766761.3.3810_15.peg

32. 2-Methylacetyl-CoA thiolase, EC 2.3.1.16
   2-methylacetoacetyl-CoA(4-) + CoA -> Acetyl-CoA + Propanoyl-CoA  (cytosol)
   Genes: SEEM41H_RS19585 or WP_001248116.1 or WP_000438772.1 or SEEM41H_RS02245

33. (2R,3S)-2-methylmalyl-CoA hydro-lyase (2-methylfumaryl-CoA-forming)
   L-erythro-3-Methylmalyl-CoA <-> H2O + H+ + Mesaconyl-CoA  (cytosol)
   Genes: SEEM41H_RS19580 or SEEM41H_RS02250

34. methylmalonate-semialdehyde dehydrogenase (propanol), EC 1.2.1.27
   CoA + NAD+ + Propanal -> H+ + NADH + Propanoyl-CoA  (cytosol)
   Genes: SEEM41H_RS11085

Genes: SEEM41H_RS07095, WP_000024934.1, SEEM41H_RS12005, 766761.3.3812.peg, 766761.3.1423_6.peg, 766761.3.1424_7.peg, 766761.3.2365_7.peg, 766761.3.2366_6.peg, 766761.3.3814_6.peg, 766761.3.3815_7.peg, WP_000168439.1, SEEM41H_RS02140, SEEM41H_RS11695, SEEM41H_RS07050, SEEM41H_RS18835, WP_001563086.1, SEEM41H_RS11690, SEEM41H_RS18840, SEEM41H_RS07055, SEEM41H_RS19015, SEEM41H_RS04720, 766761.3.1431.peg, SEEM41H_RS02635, 766761.3.1426.peg, 766761.3.1512.peg, SEEM41H_RS02250, SEEM41H_RS19580, 766761.3.1425_18.peg, 766761.3.3811.peg, 766761.3.3809_16.peg, 766761.3.3810_15.peg, SEEM41H_RS19585, WP_001248116.1, WP_000438772.1, SEEM41H_RS02245, SEEM41H_RS11085, 766761.3.4489.peg